O-glycan degradation in Enterobacter cloacae subsp cloacae ATCC 13047
Subsystem of AGORA2 Enterobacter cloacae subsp cloacae ATCC 13047, a genome-scale metabolic model of Enterobacter cloacae subsp cloacae ATCC 13047, version 2.01. It holds 5 reactions and 4 genes.

1. GD1b synthase
   CMP-N-acetyl-beta-neuraminate(2-) + ganglioside GM1 <-> CMP + GD1b + H+  (cytosol)
   Genes: ECL_01178

2. GD2 synthase
   N-Acetyl-D-galactosaminyl-1,4-beta-N-acetylneuraminyl-2,3-alpha-D- galactosyl-1,4-beta-D-glucosylceramide + CMP-N-acetyl-beta-neuraminate(2-) <-> CMP + GD2 + H+  (cytosol)
   Genes: ECL_01178

3. GQ1 synthase
   CMP-N-acetyl-beta-neuraminate(2-) + GT1a <-> CMP + GQ1 + H+  (cytosol)
   Genes: ECL_01178

4. GT1b synthase
   CMP-N-acetyl-beta-neuraminate(2-) + N-acetylneuraminosyl-D-galactosyl-N-acetyl-D-galactosaminyl-(N-acetylneuraminosyl)-D-galactosyl-D-glucosylceramide dianion <-> CMP + GT1b + H+  (cytosol)
   Genes: ECL_01178

5. Sialidase, Cytosol (Neu2)
   GT1b + H2O -> N-acetylneuraminate + GD1b  (cytosol)
   Genes: ECL_00048 or ECL_04162 or YP_003610565.1
   MetaNetX MNXR85310